Glycolysis / Gluconeogenesis in an organism or community that the file does not name
Subsystem of iCR744 (SophiaSantos/DesignOptimizationMicrobialCommunities), a genome-scale metabolic model of an organism or community that the file does not name. It holds 16 reactions.
The model file names no subsystems; reactions are grouped by the subsystem or pathway that their identifiers have in BiGG, VMH, KEGG or MetaCyc, so a group may be only a fragment of its pathway.

1. Glucose-6-phosphate isomerase (PGI), EC 5.3.1.9
   g6p ⇌ f6p  (cytosol)

2. Phosphofructokinase (PFK), EC 2.7.1.11
   f6p + atp → h + fdp + adp  (cytosol)

3. Fructose-bisphosphatase (FBP), EC 3.1.3.11
   h2o + fdp → f6p + pi  (cytosol)

4. Fructose-bisphosphate aldolase (FBA), EC 4.1.2.13
   fdp ⇌ g3p + dhap  (cytosol)

5. Triose-phosphate isomerase (TPI), EC 5.3.1.1
   dhap ⇌ g3p  (cytosol)

6. Glyceraldehyde-3-phosphate dehydrogenase (GAPD), EC 1.2.1.12, 1.2.1.59
   nad + g3p + pi ⇌ h + 13dpg + nadh  (cytosol)

7. Phosphoglycerate kinase (PGK), EC 2.7.2.3
   13dpg + adp ⇌ 3pg + atp  (cytosol)

8. Phosphoglycerate mutase (PGM), EC 5.4.2.1, 5.4.2.11, 5.4.2.12
   3pg ⇌ 2pg  (cytosol)

9. Enolase (ENO), EC 4.2.1.11
   2pg ⇌ h2o + pep  (cytosol)

10. Pyruvate kinase (PYK), EC 2.7.1.40
   h + pep + adp → pyr + atp  (cytosol)

11. Phosphoenolpyruvate synthase (PPS), EC 2.7.9.2
   pyr + atp + h2o → amp + 2 h + pep + pi  (cytosol)

12. Pyruvate dehydrogenase (PDH), EC 1.2.1, 1.2.1.51, 1.2.4.1
   pyr + coa + nad → nadh + co2 + accoa  (cytosol)

13. Acylphosphatase (ACYP), EC 3.6.1.7
   13dpg + h2o → h + 3pg + pi  (cytosol)

14. Glucose-1-phosphate adenylyltransferase (GLGC), EC 2.7.7.27
   h + atp + g1p → ppi + adpglc  (cytosol)

15. Glycogen synthase (ADPGlc) (GLCS1), EC 2.4.1.21
   adpglc → glycogen + h + adp  (cytosol)

16. Glycogen phosphorylase (GLCP)
   glycogen + pi → g1p  (cytosol)